One subsystem of Cola (uditakankananonononono/mega27-02-virtual-cell), a genome-scale metabolic model of an organism or community that the file does not name: 7 reactions and 12 genes.
The model file names no subsystems; reactions are grouped by the subsystem or pathway that their identifiers have in BiGG, VMH, KEGG or MetaCyc, so a group may be only a fragment of its pathway.

1. 1,3-propanediol dehydrogenase, EC 1.1.1.202
   3-Hydroxypropanal + H+ + Nicotinamide adenine dinucleotide - reduced <=> 1,3-Propanediol + Nicotinamide adenine dinucleotide  (cytosol)
   Genes: Echvi_0924
   Rhea 23188, 23189; KEGG R03119; MetaNetX MNXR94691

2. Glycerol-3-phosphate dehydrogenase (FAD), EC 1.1.5.3, 1.1.99.5
   Flavin adenine dinucleotide oxidized + Glycerol 3-phosphate <=> Dihydroxyacetone phosphate + Flavin adenine dinucleotide reduced  (cytosol)
   Genes: Echvi_1771
   Rhea 31283, 31284; KEGG R00848; MetaNetX MNXR99875

3. Isobutyryl-CoA mutase, EC 5.4.99.13
   Butanoyl-CoA <=> Isobutyryl-CoA  (cytosol)
   Genes: Echvi_2441
   Rhea 13141, 13142; KEGG R01181; MetaNetX MNXR100777

4. Inositol 2-dehydrogenase, EC 1.1.1.18
   Myo-Inositol + Nicotinamide adenine dinucleotide => 2-Inosose + H+ + Nicotinamide adenine dinucleotide - reduced  (cytosol)
   Genes: Echvi_0479 or Echvi_1576 or Echvi_3098 or Echvi_3635
   Rhea 16949, 16950; KEGG R01183; MetaNetX MNXR100842

5. 3-oxoacid CoA-transferase (Succinyl-CoA: acetoacetate), EC 2.8.3.5
   Acetoacetate + Succinyl-CoA <=> Acetoacetyl-CoA + Succinate  (cytosol)
   Genes: Echvi_3272 or (Echvi_3271 and Echvi_3272)
   Rhea 25480, 25481; KEGG R00410; MetaNetX MNXR102148

6. Fumarate reductase / succinate dehydrogenase (irreversible) (periplasmic, membrane potential dissipating)
   2 H+ [periplasm] + Menaquinone 8 [cytosol] + Succinate [cytosol] => Fumarate [cytosol] + 2 H+ [cytosol] + Menaquinol 8 [cytosol]
   Genes: Echvi_2794 and Echvi_2795 and Echvi_2796
   MetaNetX MNXR99638

7. Vinylacetyl-CoA Delta-isomerase, EC 5.3.3.3
   Vinylacetyl-CoA <=> Crotonoyl-CoA  (cytosol)
   Rhea 10572, 10573; KEGG R03031; MetaNetX MNXR105181

Genes: Echvi_0924, Echvi_2794, Echvi_2795, Echvi_2796, Echvi_1771, Echvi_2441, Echvi_0479, Echvi_1576, Echvi_3098, Echvi_3635, Echvi_3272, Echvi_3271

Subsystem: Central Metabolism